Path2Models BMID000000140905: genome-scale metabolic model of Homo sapiens
Generated automatically from KEGG and MetaCyc with the SuBliMinaL Toolbox for the Path2Models project (PMID 24180668). The file also holds 3317 placeholder transport steps without genes, one for each metabolite, which are not listed.

The model has 3479 reactions, 6573 metabolites and 4887 genes. Metabolites by compartment: intracellular 3270, extracellular 3270, biomass 33.
The model assigns no subsystems; reactions are grouped by the KEGG pathway of their KEGG reaction, so a group may be only a fragment of its pathway. Arrows are two-way because the pipeline did not curate directions.

Subsystems (reactions, genes):
- Reactions with no subsystem: 1490, 2718
- Steroid hormone biosynthesis: 113, 78
- Purine metabolism: 103, 334
- Pyrimidine metabolism: 85, 164
- Metabolism of xenobiotics by cytochrome P450: 72, 80
- Arginine and proline metabolism: 64, 119
- Tyrosine metabolism: 59, 63
- Glycerophospholipid metabolism: 52, 198
- Fatty acid biosynthesis: 49, 31
- Primary bile acid biosynthesis: 48, 34
- Glycosphingolipid biosynthesis - lacto and neolacto series: 48, 31
- Drug metabolism - cytochrome P450: 48, 73
- Tryptophan metabolism: 46, 64
- Amino sugar and nucleotide sugar metabolism: 45, 98
- Glycolysis / Gluconeogenesis: 42, 132
- Pyruvate metabolism: 41, 93
- Glycine, serine and threonine metabolism: 39, 67
- Valine, leucine and isoleucine degradation: 39, 54
- Arachidonic acid metabolism: 38, 90
- Inositol phosphate metabolism: 37, 141
- Fatty acid degradation: 37, 70
- Steroid biosynthesis: 37, 38
- Alanine, aspartate and glutamate metabolism: 36, 79
- N-Glycan biosynthesis: 35, 48
- Fatty acid elongation: 32, 50
- Biosynthesis of unsaturated fatty acids: 31, 41
- Cysteine and methionine metabolism: 31, 65
- Sphingolipid metabolism: 31, 73
- One carbon pool by folate: 30, 42
- Drug metabolism - other enzymes: 30, 52
- Glyoxylate and dicarboxylate metabolism: 29, 51
- Glutathione metabolism: 29, 95
- Starch and sucrose metabolism: 28, 76
- Galactose metabolism: 27, 49
- Carbon fixation pathways in prokaryotes: 27, 74
- Ubiquinone and other terpenoid-quinone biosynthesis: 27, 17
- Aminoacyl-tRNA biosynthesis: 27, 86
- Citrate cycle (TCA cycle): 26, 44
- Butanoate metabolism: 26, 51
- Pentose phosphate pathway: 25, 56
- Fructose and mannose metabolism: 25, 62
- Propanoate metabolism: 25, 35
- Lysine degradation: 25, 62
- Porphyrin and chlorophyll metabolism: 25, 60
- beta-Alanine metabolism: 24, 44
- Glycosphingolipid biosynthesis - ganglio series: 24, 17
- Methane metabolism: 23, 72
- Folate biosynthesis: 23, 20
- Nicotinate and nicotinamide metabolism: 23, 51
- Retinol metabolism: 23, 90
- Isoquinoline alkaloid biosynthesis: 20, 17
- Phenylalanine metabolism: 20, 41
- Histidine metabolism: 19, 36
- Carbon fixation in photosynthetic organisms: 18, 59
- Pantothenate and CoA biosynthesis: 18, 38
- Glycerolipid metabolism: 18, 126
- Various types of N-glycan biosynthesis: 18, 29
- Glycosaminoglycan degradation: 18, 19
- Terpenoid backbone biosynthesis: 17, 33
- Ether lipid metabolism: 16, 54
- Other types of O-glycan biosynthesis: 14, 25
- Selenocompound metabolism: 14, 22
- Pentose and glucuronate interconversions: 13, 40
- alpha-Linolenic acid metabolism: 13, 54
- Vitamin B6 metabolism: 13, 11
- Caffeine metabolism: 11, 7
- Glycosylphosphatidylinositol(GPI)-anchor biosynthesis: 11, 19
- Cyanoamino acid metabolism: 10, 15
- Mucin type O-Glycan biosynthesis: 10, 31
- Glycosphingolipid biosynthesis - globo series: 10, 14
- Taurine and hypotaurine metabolism: 9, 19
- Glycosaminoglycan biosynthesis - heparan sulfate / heparin: 9, 10
- Phenylalanine, tyrosine and tryptophan biosynthesis: 8, 10
- Sulfur metabolism: 8, 11
- Nitrogen metabolism: 8, 29
- Tropane, piperidine and pyridine alkaloid biosynthesis: 8, 14
- Glycosaminoglycan biosynthesis - chondroitin sulfate / dermatan sulfate: 8, 12
- Riboflavin metabolism: 8, 16
- Ascorbate and aldarate metabolism: 7, 30
- Valine, leucine and isoleucine biosynthesis: 7, 6
- Lysine biosynthesis: 7, 5
- Benzoate degradation: 6, 12
- Synthesis and degradation of ketone bodies: 6, 14
- Linoleic acid metabolism: 6, 39
- Thiamine metabolism: 6, 5
- Lipoic acid metabolism: 6, 4
- Chloroalkane and chloroalkene degradation: 6, 5
- Carotenoid biosynthesis: 6, 4
- Betalain biosynthesis: 5, 7
- Biotin metabolism: 5, 3
- Steroid degradation: 4, 15
- D-Glutamine and D-glutamate metabolism: 4, 10
- Glucosinolate biosynthesis: 4, 5
- Styrene degradation: 4, 12
- Streptomycin biosynthesis: 4, 15
- Sesquiterpenoid and triterpenoid biosynthesis: 4, 4
- Phenylpropanoid biosynthesis: 4, 1
- Chlorocyclohexane and chlorobenzene degradation: 4, 2
- Aminobenzoate degradation: 3, 6
- D-Arginine and D-ornithine metabolism: 3, 1
- Monoterpenoid biosynthesis: 3, 2
- Limonene and pinene degradation: 3, 2
- Insect hormone biosynthesis: 2, 2
- Butirosin and neomycin biosynthesis: 2, 6
- Phosphonate and phosphinate metabolism: 2, 3
- Caprolactam degradation: 2, 4
- Cutin, suberine and wax biosynthesis: 2, 4
- Novobiocin biosynthesis: 1, 5
- Indole alkaloid biosynthesis: 1, 2
- Tetracycline biosynthesis: 1, 2
- Aflatoxin biosynthesis: 1, 2
- Polyketide sugar unit biosynthesis: 1, 2
- Biosynthesis of vancomycin group antibiotics: 1, 2
- Zeatin biosynthesis: 1, 1
- Bisphenol degradation: 1, 3
- Fluorobenzoate degradation: 1, 1
- Atrazine degradation: 1, 1
- Geraniol degradation: 1, 0
- Dioxin degradation: 1, 5
- Xylene degradation: 1, 5
- Brassinosteroid biosynthesis: 1, 1
- Toluene degradation: 1, 1
- Ethylbenzene degradation: 1, 1

Biomass reaction BIOMASS_REACTION: glycine + L-tyrosine zwitterion + L-aspartate(1-) + L-lysinium(1+) + L-threonine zwitterion + L-isoleucine zwitterion + L-leucine zwitterion + L-valine zwitterion + L-argininium(1+) + L-asparagine zwitterion + glutamate(1-) + L-glutamine zwitterion + L-proline + L-histidine zwitterion + L-alanine zwitterion + L-serine + L-cysteine zwitterion + L-methionine zwitterion + L-phenylalanine + L-tryptophan zwitterion + AMP + GMP(3-) + CMP + UMP(2-) + dAMP + dGMP(2-) + dCMP(2-) + dTMP + glycogen + ATP => ADP + phosphate + biomass